Organism: Saccharomyces cerevisiae S288C
Source: YMDB

Proteins
Probable 1-acyl-sn-glycerol-3-phosphate acyltransferase (SLC1, YDL052C, P33333); Glycerol-3-phosphate O-acyltransferase 1 (GPT1, YBL011W, P32784); Glycerol-3-phosphate O-acyltransferase 2 (GPT2, YKR067W, P36148); Lysophospholipid acyltransferase (ALE1, YOR175C, Q08548); CDP-diacylglycerol--glycerol-3-phosphate 3-phosphatidyltransferase (PGS1, YCL004W, P25578); Phosphatidate cytidylyltransferase (CDS1, YBR029C, P38221); Cardiolipin synthase (CRD1, YDL142C, Q07560); Lipase 5 (TGL5, YOR081C, Q12043); Lipase 4 (TGL4, YKR089C, P36165); Phosphatidylglycerophosphatase GEP4, mitochondrial (GEP4, YHR100C, P38812); Taz1p (N1NWI7); Cld1p (N1P9W4); Mitochondrial distribution and morphology protein 35 (MDM35, YKL053C-A, O60200); Mitochondrial distribution and morphology protein 10 (MDM10, YAL010C, P18409); Maintenance of mitochondrial morphology protein 1 (MMM1, YLL006W, P41800); Mitochondrial distribution and morphology protein 34 (MDM34, YGL219C, P53083); Phosphatidate cytidylyltransferase, mitochondrial (TAM41, YGR046W, P53230); Protein UPS1, mitochondrial (UPS1, YLR193C, Q05776); Lysophosphatidic acid:oleoyl-CoA acyltransferase 1 (LOA1, YPR139C, Q06508); Mitochondrial distribution and morphology protein 12 (MDM12, YOL009C, Q92328)

Metabolites
Coenzyme A; Glycerol 3-phosphate; Pyrophosphate; LPA(16:0/0:0); Cytidine triphosphate; Palmityl-CoA; Dihydroxyacetone phosphate; Cytidine monophosphate; NADPH; NADP; hexadec-2-enoyl-CoA; palmitoyl-CoA; hydron; water; phosphate; PA(16:0/16:1(9Z)); CL(10:0/15:1(11Z)/16:1(9Z)/25:1(9Z)); 1-MLCL(0:0/16:0/16:0/16:0); 2-MLCL(16:0/16:0/16:0/0:0); CDP-DG(10:0/15:1(11Z)); CDP-DG(16:1(9Z)/25:1(9Z)); PA(10:0/15:1(11Z)); PGP(16:0/16:0); PG(16:0/16:0); Glycerone phosphate

Reactions of these enzymes among the pathway's metabolites
1. PA(10:0/15:1(11Z)) + Hydrogen Ion + Cytidine triphosphate => Pyrophosphate + CDP-DG(10:0/15:1(11Z)); enzyme: Phosphatidate cytidylyltransferase (CDS1), Phosphatidate cytidylyltransferase, mitochondrial (TAM41)
2. CDP-DG(10:0/15:1(11Z)) + Glycerol 3-phosphate => PGP(16:0/16:0) + Hydrogen Ion + Cytidine monophosphate; enzyme: CDP-diacylglycerol--glycerol-3-phosphate 3-phosphatidyltransferase (PGS1)
3. PGP(16:0/16:0) + water => phosphate + PG(16:0/16:0); enzyme: Phosphatidylglycerophosphatase GEP4, mitochondrial (GEP4)
4. PG(16:0/16:0) + CDP-DG(16:1(9Z)/25:1(9Z)) => Cytidine monophosphate + Hydrogen Ion + CL(10:0/15:1(11Z)/16:1(9Z)/25:1(9Z)); enzyme: Cardiolipin synthase (CRD1)
5. CL(10:0/15:1(11Z)/16:1(9Z)/25:1(9Z)) => 1-MLCL(0:0/16:0/16:0/16:0); enzyme: Cld1p (N1P9W4)
6. 2-MLCL(16:0/16:0/16:0/0:0) => CL(10:0/15:1(11Z)/16:1(9Z)/25:1(9Z)); enzyme: Taz1p (N1NWI7)

Pathway: Cardiolipin Biosynthesis CL(10:0/15:1(11Z)/16:1(9Z)/25:1(9Z)) (PW004955)